One subsystem of phaeogem Thalassiosira pseudonana, a genome-scale metabolic model of Thalassiosira pseudonana: 5 reactions and 37 genes.

1. fructose-bisphosphate aldolase
   β-D-fructofuranose 1,6-bisphosphate ⇌ D-glyceraldehyde 3-phosphate + glycerone phosphate  (cytosol)
   Genes: (THAPSDRAFT_11761) or (THAPSDRAFT_10142) or (THAPSDRAFT_22768) or (THAPSDRAFT_9617) or (THAPSDRAFT_270396 and THAPSDRAFT_21748) or (THAPSDRAFT_2049 and THAPSDRAFT_11176)

2. glyceraldehyde-3-phosphate dehydrogenase precursor
   D-glyceraldehyde 3-phosphate + phosphate + NAD+ ⇌ H+ + 3-phospho-D-glyceroyl phosphate + NADH  (cytosol)
   Genes: (THAPSDRAFT_31383) or (THAPSDRAFT_34018) or (THAPSDRAFT_28241) or (THAPSDRAFT_28334) or (THAPSDRAFT_28239) or (THAPSDRAFT_35816) or (THAPS_30380)

3. phosphoglycerate kinase
   3-phospho-D-glycerate + ATP ⇌ 3-phospho-D-glyceroyl phosphate + ADP  (cytosol)
   Genes: (THAPSDRAFT_42577 and THAPS_270304) or (THAPSDRAFT_36964) or (THAPSDRAFT_33718) or (THAPSDRAFT_39901) or (THAPSDRAFT_bd1689 and THAPSDRAFT_35810 and THAPSDRAFT_264341) or (THAPSDRAFT_25116 and THAPSDRAFT_269057) or (THAPSDRAFT_263820) or (THAPSDRAFT_25116) or (THAPSDRAFT_25116 and THAPSDRAFT_42577 and THAPSDRAFT_269057 and THAPS_270304) or (THAPSDRAFT_262229) or (THAPSDRAFT_262229 and THAPSDRAFT_35810 and THAPSDRAFT_bd1689 and THAPSDRAFT_264341)

4. D-fructose 1,6-diphosphatase
   β-D-fructofuranose 1,6-bisphosphate + H2O → β-D-fructofuranose 6-phosphate + phosphate  (cytosol)
   Genes: (THAPSDRAFT_270391) or (THAPS_6942) or (THAPSDRAFT_5601) or (THAPS_25437) or (THAPSDRAFT_256250) or (THAPS_25437 and THAPSDRAFT_5601)

5. glucose-6-phosphate isomerase
   α-D-glucose 6-phosphate ⇌ β-D-fructofuranose 6-phosphate  (cytosol)
   Genes: (THAPSDRAFT_38266) or (THAPSDRAFT_270302) or (THAPSDRAFT_270301) or (THAPSDRAFT_bd780) or (THAPSDRAFT_39973)

Subsystem: sucrose biosynthesis I (from photosynthesis)